Pathway: Metabolic pathways - Sphaerobacter thermophilus (part 6 of 6)
KEGG pathway sti01100
Organism: Sphaerobacter thermophilus (Prokaryotes > Bacteria > Thermomicrobiota > Sphaerobacter)
The steps and any description are KEGG's general ones. This genome's genes are matched to them by orthology.

[Further reactions]
* dTTP <=> dTMP. dTTP + H2O <=> dTMP + Diphosphate (R11323, EC 3.6.1.-). Catalysed by nucleoside triphosphate pyrophosphatase: Sthe_2681.
* Thymidine <=> dTMP. dTMP + H2O <=> Thymidine + Orthophosphate (R01569, EC 3.1.3.5). Catalysed by 5'-nucleotidase: Sthe_3012.
* 3-Hydroxypimeloyl-CoA <=> 3-Oxopimeloyl-CoA. 3-Hydroxypimeloyl-CoA + NAD+ <=> 3-Oxopimeloyl-CoA + NADH + H+ (R05305, EC 1.1.1.35). Catalysed by 3-hydroxyacyl-CoA dehydrogenase: Sthe_1473, Sthe_2923.
* 3-Oxopimeloyl-CoA <=> Glutaryl-CoA. 3-Oxopimeloyl-CoA + CoA <=> Glutaryl-CoA + Acetyl-CoA (R05586, EC 2.3.1.16). Catalysed by acetyl-CoA acyltransferase: Sthe_2922.
* Biotin <=> Biotinyl-5'-AMP. ATP + Biotin <=> Diphosphate + Biotinyl-5'-AMP (R01074, EC 6.3.4.15). Catalysed by BirA family transcriptional regulator, biotin operon repressor / biotin---[acetyl-CoA-carboxylase] ligase: Sthe_0816.
* Biotinyl-5'-AMP <=> Holo-[carboxylase]. Biotinyl-5'-AMP + Apo-[carboxylase] <=> AMP + Holo-[carboxylase] (R05145, EC 6.3.4.15). Catalysed by BirA family transcriptional regulator, biotin operon repressor / biotin---[acetyl-CoA-carboxylase] ligase: Sthe_0816.
* Allantoate <=> (S)-Ureidoglycine. Allantoate + H2O <=> (S)-Ureidoglycine + Ammonia + CO2 (R02423, EC 3.5.3.9). Catalysed by allantoate deiminase: Sthe_0187.
* Urea <=> Urea-1-carboxylate. ATP + Urea + HCO3- <=> ADP + Orthophosphate + Urea-1-carboxylate (R00774, EC 6.3.4.6). Catalysed by urea/guanidine carboxylase: Sthe_2809.
* ADP-glucose <=> alpha-Maltose 1-phosphate. ADP-glucose + D-Glucose 1-phosphate <=> ADP + alpha-Maltose 1-phosphate (R11530, EC 2.4.1.342). Catalysed by alpha-maltose-1-phosphate synthase: Sthe_2594.
* alpha-Maltose 1-phosphate <=> Amylose. alpha-Maltose 1-phosphate + Amylose(n) <=> Orthophosphate + Amylose(n+2) (R09994, EC 2.4.99.16). Catalysed by starch synthase (maltosyl-transferring): Sthe_1093.
* Starch <=> Dextrin. Starch <=> Dextrin + Maltose (R02112, EC 3.2.1.1). Catalysed by maltose alpha-D-glucosyltransferase / alpha-amylase: Sthe_1092.
* Maltodextrin <=> Maltose. Maltodextrin + H2O <=> Maltose (R11262, EC 3.2.1.1). Catalysed by maltose alpha-D-glucosyltransferase / alpha-amylase: Sthe_1092.
* Maltose <=> D-Glucose. Maltose + H2O <=> 2 D-Glucose (R00028, EC 3.2.1.20). Catalysed by alpha-glucosidase: Sthe_2699.
* Maltose <=> alpha,alpha-Trehalose (R01557, EC 5.4.99.16). Catalysed by maltose alpha-D-glucosyltransferase / alpha-amylase: Sthe_1092.
* Maltose <=> D-Glucose. Amylose + n D-Glucose <=> n Maltose (R05196, EC 2.4.1.25). Catalysed by 4-alpha-glucanotransferase: Sthe_1074.
* 4a-Hydroxytetrahydrobiopterin <=> Dihydrobiopterin. 4a-Hydroxytetrahydrobiopterin <=> Dihydrobiopterin + H2O (R04734, EC 4.2.1.96). Catalysed by 4a-hydroxytetrahydrobiopterin dehydratase: Sthe_2458.
* Naringenin <=> Naringenin 7-O-beta-D-glucoside. Naringenin 7-O-beta-D-glucoside + H2O <=> Naringenin + beta-D-Glucose (R13081, EC 3.2.1.21). Catalysed by beta-glucosidase: Sthe_0493.
* Tyramine <=> 4-Hydroxyphenylacetaldehyde. Tyramine + H2O + Oxygen <=> 4-Hydroxyphenylacetaldehyde + Ammonia + Hydrogen peroxide (R02382, EC 1.4.3.21). Catalysed by primary-amine oxidase: Sthe_2982.
* 1,3-Diaminopropane <=> 3-Aminopropanal. 1,3-Diaminopropane + Oxygen + H2O <=> 3-Aminopropanal + Ammonia + Hydrogen peroxide (R03139, EC 1.4.3.21). Catalysed by primary-amine oxidase: Sthe_2982.
* (S)-4-Hydroxymandelonitrile <=> Dhurrin. Dhurrin + H2O <=> (S)-4-Hydroxymandelonitrile + beta-D-Glucose (R10035, EC 3.2.1.21). Catalysed by beta-glucosidase: Sthe_0493.
* Formaldehyde <=> Formate. Formaldehyde + NAD+ + H2O <=> Formate + NADH + H+ (R00604, EC 1.2.1.46). Catalysed by glutathione-independent formaldehyde dehydrogenase: Sthe_3425.
* S-(Hydroxymethyl)glutathione <=> S-Formylglutathione. S-(Hydroxymethyl)glutathione + NAD+ <=> S-Formylglutathione + NADH + H+ (R06983, EC 1.1.1.284). Catalysed by S-(hydroxymethyl)glutathione dehydrogenase / alcohol dehydrogenase: Sthe_3385.
* Molybdoenzyme molybdenum cofactor <=> Guanylyl molybdenum cofactor. Molybdoenzyme molybdenum cofactor + GTP <=> Guanylyl molybdenum cofactor + Diphosphate (R11581, EC 2.7.7.77). Catalysed by molybdenum cofactor guanylyltransferase: Sthe_1016.
* Ureidoacrylate <=> Aminoacrylate. Ureidoacrylate + H2O <=> Aminoacrylate + Carbamate (R09980, EC 3.5.1.110). Catalysed by ureidoacrylate peracid hydrolase: Sthe_2711.
* Dopamine <=> 3,4-Dihydroxyphenylacetaldehyde. Dopamine + H2O + Oxygen <=> 3,4-Dihydroxyphenylacetaldehyde + Ammonia + Hydrogen peroxide (R04300, EC 1.4.3.21). Catalysed by primary-amine oxidase: Sthe_2982.
* 5-Oxoproline <=> L-Glutamate. ATP + 5-Oxoproline + 2 H2O <=> ADP + Orthophosphate + L-Glutamate (R00251, EC 3.5.2.9). Catalysed by 5-oxoprolinase (ATP-hydrolysing) subunit A: Sthe_2807; 5-oxoprolinase (ATP-hydrolysing) subunit C: Sthe_2808.
* Propanoate <=> Propanoyl-CoA. ATP + Propanoate + CoA <=> ADP + Orthophosphate + Propanoyl-CoA (R00920, EC 6.2.1.13). Catalysed by acetate---CoA ligase (ADP-forming): Sthe_0533.
* Propanoate <=> Propanoyl-CoA. ATP + Propanoate + CoA <=> AMP + Diphosphate + Propanoyl-CoA (R00925, EC 6.2.1.1). Catalysed by acetyl-CoA synthetase: Sthe_1581, Sthe_2025, Sthe_2381, Sthe_3523.
* D-Tagatose 6-phosphate <=> D-Tagatose 1,6-bisphosphate. D-Tagatose 6-phosphate + ATP <=> D-Tagatose 1,6-bisphosphate + ADP (R03236, EC 2.7.1.11). Catalysed by ATP-dependent phosphofructokinase / diphosphate-dependent phosphofructokinase: Sthe_0688, Sthe_1343.
* myo-Inositol 4-phosphate <=> myo-Inositol. myo-Inositol 4-phosphate + H2O <=> myo-Inositol + Orthophosphate (R01186, EC 3.1.3.25). Catalysed by myo-inositol-1(or 4)-monophosphatase: Sthe_0916.
* Glycerone <=> Glycerone phosphate. Phosphoenolpyruvate + Glycerone <=> Pyruvate + Glycerone phosphate (R01012, EC 2.7.1.121). Catalysed by phosphoenolpyruvate---glycerone phosphotransferase subunit DhaK: Sthe_3123; phosphoenolpyruvate---glycerone phosphotransferase subunit DhaL: Sthe_3122; phosphoenolpyruvate---glycerone phosphotransferase subunit DhaM: Sthe_3120.
* N-Methylputrescine <=> 1-Methylpyrrolinium. N-Methylputrescine + Oxygen + H+ <=> 1-Methylpyrrolinium + Hydrogen peroxide + Ammonia (R04027, EC 1.4.3.21). Catalysed by primary-amine oxidase: Sthe_2982.
* 3,4-Dihydroxymandelaldehyde <=> 3,4-Dihydroxyphenylethyleneglycol. 3,4-Dihydroxyphenylethyleneglycol + NAD+ <=> 3,4-Dihydroxymandelaldehyde + NADH + H+ (R04880, EC 1.1.1.1). Catalysed by S-(hydroxymethyl)glutathione dehydrogenase / alcohol dehydrogenase: Sthe_3385.
* Creatinine <=> Creatine. Creatinine + H2O <=> Creatine (R01884, EC 3.5.2.10). Catalysed by creatinine amidohydrolase: Sthe_1012, Sthe_1501, Sthe_2851, Sthe_3157.
* N-Methylhydantoin <=> N-Carbamoylsarcosine. ATP + N-Methylhydantoin + 2 H2O <=> ADP + Orthophosphate + N-Carbamoylsarcosine (R03187, EC 3.5.2.14). Catalysed by N-methylhydantoinase A: Sthe_0008, Sthe_2481, Sthe_2889, Sthe_2892, Sthe_3500; N-methylhydantoinase B: Sthe_0009, Sthe_2482, Sthe_2890, Sthe_2891, Sthe_3498.
* L-Glutamate 5-semialdehyde <=> L-Glutamate. L-Glutamate 5-semialdehyde + NAD+ + H2O <=> L-Glutamate + NADH + H+ (R00245, EC 1.2.1.88). Catalysed by 1-pyrroline-5-carboxylate dehydrogenase: Sthe_3501.
* 3'-Phosphoadenylyl sulfate <=> Adenylyl sulfate. 3'-Phosphoadenylyl sulfate + H2O <=> Adenylyl sulfate + Orthophosphate (R00508, EC 3.1.3.7). Catalysed by bifunctional oligoribonuclease and PAP phosphatase NrnA: Sthe_1259.
* Parapyruvate <=> Pyruvate. Parapyruvate <=> 2 Pyruvate (R00008, EC 4.1.3.17). Catalysed by 4-hydroxy-4-methyl-2-oxoglutarate aldolase: Sthe_2848.
* sn-Glycerol 3-phosphate <=> Glycerol. ATP + Glycerol <=> ADP + sn-Glycerol 3-phosphate (R00847, EC 2.7.1.30). Catalysed by glycerol kinase: Sthe_3121.
* sn-Glycerol 3-phosphate <=> Glycerone phosphate. sn-Glycerol 3-phosphate + FAD <=> Glycerone phosphate + FADH2 (R00848, EC 1.1.5.3). Catalysed by glycerol-3-phosphate dehydrogenase: Sthe_3109.
* sn-Glycerol 3-phosphate <=> 1-Acyl-sn-glycerol 3-phosphate. Acyl phosphate + sn-Glycerol 3-phosphate <=> 1-Acyl-sn-glycerol 3-phosphate + Orthophosphate (R12241, EC 2.3.1.275). Catalysed by acyl phosphate:glycerol-3-phosphate acyltransferase: Sthe_3108.
* N-Acetyl-D-glucosamine 6-phosphate <=> D-Glucosamine 6-phosphate. N-Acetyl-D-glucosamine 6-phosphate + H2O <=> D-Glucosamine 6-phosphate + Acetate (R02059, EC 3.5.1.25). Catalysed by N-acetylglucosamine-6-phosphate deacetylase: Sthe_2209.
* 4-Deoxy-L-threo-hex-4-enopyranuronate <=> 5-Dehydro-4-deoxy-D-glucuronate (R13196, EC 4.2.99.25). Catalysed by unsaturated pyranuronate lyase: Sthe_2323, Sthe_3194.
* CDP-diacylglycerol <=> Phosphatidylglycerophosphate. CDP-diacylglycerol + sn-Glycerol 3-phosphate <=> CMP + Phosphatidylglycerophosphate (R01801, EC 2.7.8.5). Catalysed by CDP-diacylglycerol---glycerol-3-phosphate 3-phosphatidyltransferase: Sthe_1445.
* D-Glucose 6-phosphate <=> D-Glucose. ATP + D-Glucose <=> ADP + D-Glucose 6-phosphate (R00299, EC 2.7.1.2). Catalysed by glucokinase: Sthe_0310, Sthe_1228.
* D-Glucose 6-phosphate <=> D-Fructose 6-phosphate (R00771, EC 5.3.1.9). Catalysed by transaldolase / glucose-6-phosphate isomerase: Sthe_2434.
* D-Glucose 6-phosphate <=> 1D-myo-Inositol 3-phosphate (R07324, EC 5.5.1.4). Catalysed by myo-inositol-1-phosphate synthase: Sthe_1716.
* Glutathione <=> Cys-Gly. Glutathione + H2O <=> Cys-Gly + L-Glutamate (R00494, EC 3.4.19.13). Catalysed by gamma-glutamyltranspeptidase / glutathione hydrolase: Sthe_0666, Sthe_0854, Sthe_0972, Sthe_1347, Sthe_2606.
* Glutathione <=> (5-L-Glutamyl)-L-amino acid. Glutathione + L-Amino acid <=> Cys-Gly + (5-L-Glutamyl)-L-amino acid (R01262, EC 2.3.2.2). Catalysed by gamma-glutamyltranspeptidase / glutathione hydrolase: Sthe_0666, Sthe_0854, Sthe_0972, Sthe_1347, Sthe_2606.
* R-S-Glutathione <=> R-S-Cysteinylglycine. R-S-Glutathione + H2O <=> R-S-Cysteinylglycine + L-Glutamate (R03916, EC 2.3.2.2). Catalysed by gamma-glutamyltranspeptidase / glutathione hydrolase: Sthe_0666, Sthe_0854, Sthe_0972, Sthe_1347, Sthe_2606.
* Nitroalkane <=> Nitrite. Ethylnitronate + Oxygen + Reduced FMN <=> Acetaldehyde + Nitrite + FMN + H2O (R00025, EC 1.13.12.16). Catalysed by nitronate monooxygenase: Sthe_0270.
* Peptide <=> L-Proline. Peptide + H2O <=> L-Proline + Peptide (R00135, EC 3.4.11.5). Catalysed by proline iminopeptidase: Sthe_1266, Sthe_2123.
* (R)-Malate <=> Pyruvate. (R)-Malate + NAD+ <=> Pyruvate + CO2 + NADH + H+ (R00215, EC 1.1.1.83). Catalysed by tartrate dehydrogenase/decarboxylase / D-malate dehydrogenase: Sthe_3519.
* 4-Carboxy-4-hydroxy-2-oxoadipate <=> Oxaloacetate. 4-Carboxy-4-hydroxy-2-oxoadipate <=> Oxaloacetate + Pyruvate (R00350, EC 4.1.3.17). Catalysed by 4-hydroxy-4-methyl-2-oxoglutarate aldolase: Sthe_2848.
* 4-Hydroxy-2-oxoglutarate <=> Glyoxylate. 4-Hydroxy-2-oxoglutarate <=> Pyruvate + Glyoxylate (R00470, EC 4.1.3.16, 4.1.3.42). Catalysed by 2-dehydro-3-deoxyphosphogluconate aldolase / (4S)-4-hydroxy-2-oxoglutarate aldolase: Sthe_0952; 4-hydroxy-2-oxoglutarate aldolase: Sthe_0488.
* L-Asparagine <=> L-Aspartate. L-Asparagine + H2O <=> L-Aspartate + Ammonia (R00485, EC 3.5.1.1). Catalysed by L-asparaginase: Sthe_2990; L-asparaginase / beta-aspartyl-peptidase: Sthe_2484.
* Formamide <=> Ammonia. Formamide + H2O <=> Formate + Ammonia (R00524, EC 3.5.1.49). Catalysed by formamidase: Sthe_1570, Sthe_2468, Sthe_2487.
* Nitrile <=> Ammonia. Nitrile + 2 H2O <=> Carboxylate + Ammonia (R00540, EC 3.5.5.1). Catalysed by nitrilase: Sthe_2746.
* ITP <=> IDP. ITP + H2O <=> IDP + Orthophosphate (R00719, EC 3.6.1.73). Catalysed by inosine/xanthosine triphosphatase: Sthe_3363.
* ITP <=> IMP. ITP + H2O <=> IMP + Diphosphate (R00720, EC 3.6.1.66). Catalysed by XTP/dITP diphosphohydrolase: Sthe_1297.
* ITP <=> IDP. ATP + IDP <=> ADP + ITP (R00722, EC 2.7.4.6). Catalysed by nucleoside-diphosphate kinase: Sthe_2335.
* Ethanol <=> Acetaldehyde. Ethanol + NAD+ <=> Acetaldehyde + NADH + H+ (R00754, EC 1.1.1.1). Catalysed by S-(hydroxymethyl)glutathione dehydrogenase / alcohol dehydrogenase: Sthe_3385.
* Dolichyl phosphate D-mannose <=> GDP-mannose + Dolichyl phosphate. GDP-mannose + Dolichyl phosphate <=> GDP + Dolichyl phosphate D-mannose (R01009, EC 2.4.1.83). Catalysed by dolichol-phosphate mannosyltransferase: Sthe_2076, Sthe_2625.
* D-Ribose <=> D-Ribose 5-phosphate. ATP + D-Ribose <=> ADP + D-Ribose 5-phosphate (R01051, EC 2.7.1.15). Catalysed by ribokinase: Sthe_2893.
* ADP-ribose <=> D-Ribose 5-phosphate. ADP-ribose + H2O <=> AMP + D-Ribose 5-phosphate (R01054, EC 3.6.1.13, 3.6.1.-). Catalysed by ADP-ribose diphosphatase: Sthe_1370, Sthe_2915.
* O-Acetyl-L-homoserine <=> L-Homocysteine. O-Acetyl-L-homoserine + Hydrogen sulfide <=> L-Homocysteine + Acetate (R01287, EC 2.5.1.49). Catalysed by O-acetylhomoserine (thiol)-lyase: Sthe_1543.
* Acyl-[acyl-carrier protein] <=> trans-2,3-Dehydroacyl-[acyl-carrier protein]. Acyl-[acyl-carrier protein] + NADP+ <=> trans-2,3-Dehydroacyl-[acyl-carrier protein] + NADPH + H+ (R01404, EC 1.3.1.104). Catalysed by enoyl-[acyl-carrier protein] reductase III: Sthe_0993.
* Cob(I)alamin <=> Cobamide coenzyme. ATP + Cob(I)alamin <=> Triphosphate + Cobamide coenzyme (R01492, EC 2.5.1.17). Catalysed by cob(I)alamin adenosyltransferase: Sthe_2298; cob(I)alamin adenosyltransferase: Sthe_1204.
* Deoxycytidine <=> dCMP. dCMP + H2O <=> Deoxycytidine + Orthophosphate (R01664, EC 3.1.3.5). Catalysed by 5'-nucleotidase: Sthe_3012.
* Pyridoxal <=> Pyridoxamine. Pyridoxamine + H2O + Oxygen <=> Pyridoxal + Ammonia + Hydrogen peroxide (R01710, EC 1.4.3.5). Catalysed by pyridoxamine 5'-phosphate oxidase: Sthe_2419.
* Pyridoxal <=> Pyridoxine. Pyridoxine + Oxygen <=> Pyridoxal + Hydrogen peroxide (R01711, EC 1.4.3.5). Catalysed by pyridoxamine 5'-phosphate oxidase: Sthe_2419.
* (R)-S-Lactoylglutathione <=> (R)-Lactate. (R)-S-Lactoylglutathione + H2O <=> Glutathione + (R)-Lactate (R01736, EC 3.1.2.6). Catalysed by hydroxyacylglutathione hydrolase: Sthe_0672, Sthe_2193.
* O-Acetyl-L-homoserine <=> L-Homoserine. Acetyl-CoA + L-Homoserine <=> CoA + O-Acetyl-L-homoserine (R01776, EC 2.3.1.31). Catalysed by homoserine O-acetyltransferase/O-succinyltransferase: Sthe_1316, Sthe_1542.
* O-Acetyl-L-homoserine <=> L-Homocysteine. O-Acetyl-L-homoserine + Thiosulfate + Thioredoxin + H+ <=> L-Homocysteine + Sulfite + Thioredoxin disulfide + Acetate (R02026). Catalysed by cystathionine gamma-synthase: Sthe_0034, Sthe_2023; O-acetylhomoserine (thiol)-lyase: Sthe_1543.
* Nicotinamide-beta-riboside <=> Nicotinamide. Nicotinamide-beta-riboside + Orthophosphate <=> Nicotinamide + alpha-D-Ribose 1-phosphate (R02294, EC 2.4.2.1). Catalysed by purine-nucleoside phosphorylase: Sthe_0955.
* Nicotinamide-beta-riboside <=> Nicotinamide D-ribonucleotide. Nicotinamide D-ribonucleotide + H2O <=> Nicotinamide-beta-riboside + Orthophosphate (R02323, EC 3.1.3.5). Catalysed by 5'-nucleotidase: Sthe_3012.
* Nicotinamide D-ribonucleotide <=> NAD+. ATP + Nicotinamide D-ribonucleotide <=> Diphosphate + NAD+ (R00137, EC 2.7.7.18). Catalysed by nicotinate-nucleotide adenylyltransferase: Sthe_1723.
* Nicotinamide D-ribonucleotide <=> Nicotinate D-ribonucleotide. Nicotinamide D-ribonucleotide + H2O <=> Nicotinate D-ribonucleotide + Ammonia (R02322, EC 3.5.1.42). Catalysed by nicotinamide-nucleotide amidase: Sthe_2029.
* Deoxyuridine <=> dUMP. dUMP + H2O <=> Deoxyuridine + Orthophosphate (R02102, EC 3.1.3.5). Catalysed by 5'-nucleotidase: Sthe_3012.
* Deoxyuridine <=> Uracil. Deoxyuridine + Orthophosphate <=> Uracil + 2-Deoxy-D-ribose 1-phosphate (R02484, EC 2.4.2.1). Catalysed by purine-nucleoside phosphorylase: Sthe_0955.
* (R)-S-Lactoylglutathione <=> Methylglyoxal. (R)-S-Lactoylglutathione <=> Glutathione + Methylglyoxal (R02530, EC 4.4.1.5). Catalysed by lactoylglutathione lyase: Sthe_1668, Sthe_2898.
* beta-D-Fructose 6-phosphate <=> alpha-D-Glucose 6-phosphate. alpha-D-Glucose 6-phosphate <=> beta-D-Fructose 6-phosphate (R02740, EC 5.3.1.9). Catalysed by transaldolase / glucose-6-phosphate isomerase: Sthe_2434.
* 2-Deoxy-D-ribose 5-phosphate <=> Deoxyribose. 2-Deoxy-D-ribose 5-phosphate + ADP <=> Deoxyribose + ATP (R02750, EC 2.7.1.15). Catalysed by ribokinase: Sthe_2893.
* 3-Oxoacyl-[acyl-carrier protein] <=> (3R)-3-Hydroxyacyl-[acyl-carrier protein]. (3R)-3-Hydroxyacyl-[acyl-carrier protein] + NADP+ <=> 3-Oxoacyl-[acyl-carrier protein] + NADPH + H+ (R02767, EC 1.1.1.100). Catalysed by 3-oxoacyl-[acyl-carrier protein] reductase: Sthe_0201, Sthe_0290, Sthe_0375, Sthe_0394, Sthe_2845, Sthe_3439.
* (3R)-3-Hydroxyacyl-[acyl-carrier protein] <=> trans-2,3-Dehydroacyl-[acyl-carrier protein]. (3R)-3-Hydroxyacyl-[acyl-carrier protein] <=> trans-2,3-Dehydroacyl-[acyl-carrier protein] + H2O (R10208, EC 4.2.1.59). Catalysed by 3-hydroxyacyl-[acyl-carrier-protein] dehydratase: Sthe_1711.
* UDP-N-acetylmuramoyl-L-alanine <=> UDP-N-acetylmuramoyl-L-alanyl-D-glutamate. ATP + UDP-N-acetylmuramoyl-L-alanine + D-Glutamate <=> ADP + Orthophosphate + UDP-N-acetylmuramoyl-L-alanyl-D-glutamate (R02783, EC 6.3.2.9). Catalysed by UDP-N-acetylmuramoylalanine--D-glutamate ligase: Sthe_1993.
* UDP-N-acetylmuramoyl-L-alanyl-gamma-D-glutamyl-L-lysine <=> UDPMurNAc(oyl-L-Ala-D-gamma-Glu-L-Lys-D-Ala-D-Ala). ATP + UDP-N-acetylmuramoyl-L-alanyl-gamma-D-glutamyl-L-lysine + D-Alanyl-D-alanine <=> ADP + Orthophosphate + UDPMurNAc(oyl-L-Ala-D-gamma-Glu-L-Lys-D-Ala-D-Ala) (R04573, EC 6.3.2.10). Catalysed by UDP-N-acetylmuramoyl-tripeptide--D-alanyl-D-alanine ligase: Sthe_1995.
* UDPMurNAc(oyl-L-Ala-D-gamma-Glu-L-Lys-D-Ala-D-Ala) <=> MurAc(oyl-L-Ala-D-gamma-Glu-L-Lys-D-Ala-D-Ala)-diphospho-undecaprenol. UDPMurNAc(oyl-L-Ala-D-gamma-Glu-L-Lys-D-Ala-D-Ala) + di-trans,poly-cis-Undecaprenyl phosphate <=> UMP + MurAc(oyl-L-Ala-D-gamma-Glu-L-Lys-D-Ala-D-Ala)-diphospho-undecaprenol (R05629, EC 2.7.8.13). Catalysed by phospho-N-acetylmuramoyl-pentapeptide-transferase: Sthe_1994.
* MurAc(oyl-L-Ala-D-gamma-Glu-L-Lys-D-Ala-D-Ala)-diphospho-undecaprenol <=> Undecaprenyl-diphospho-N-acetylmuramoyl-(N-acetylglucosamine)-L-alanyl-gamma-D-glutamyl-L-lysyl-D-alanyl-D-alanine. MurAc(oyl-L-Ala-D-gamma-Glu-L-Lys-D-Ala-D-Ala)-diphospho-undecaprenol + UDP-N-acetyl-alpha-D-glucosamine <=> Undecaprenyl-diphospho-N-acetylmuramoyl-(N-acetylglucosamine)-L-alanyl-gamma-D-glutamyl-L-lysyl-D-alanyl-D-alanine + UDP (R05662, EC 2.4.1.227). Catalysed by UDP-N-acetylglucosamine--N-acetylmuramyl-(pentapeptide) pyrophosphoryl-undecaprenol N-acetylglucosamine transferase: Sthe_0498.
* Undecaprenyl-diphospho-N-acetylmuramoyl-(N-acetylglucosamine)-L-alanyl-gamma-D-glutamyl-L-lysyl-D-alanyl-D-alanine <=> Undecaprenyl-diphospho-N-acetylmuramoyl-(N-acetylglucosamine)-L-alanyl-D-isoglutaminyl-L-lysyl-D-alanyl-D-alanine. ATP + Undecaprenyl-diphospho-N-acetylmuramoyl-(N-acetylglucosamine)-L-alanyl-gamma-D-glutamyl-L-lysyl-D-alanyl-D-alanine + Ammonia <=> ADP + Orthophosphate + Undecaprenyl-diphospho-N-acetylmuramoyl-(N-acetylglucosamine)-L-alanyl-D-isoglutaminyl-L-lysyl-D-alanyl-D-alanine (R05030, EC 6.3.5.13). Catalysed by lipid II isoglutaminyl synthase (glutamine-hydrolysing): Sthe_0146; lipid II isoglutaminyl synthase (glutamine-hydrolysing): Sthe_0145.
* XTP <=> Xanthosine 5'-phosphate. XTP + H2O <=> Xanthosine 5'-phosphate + Diphosphate (R02720, EC 3.6.1.66). Catalysed by XTP/dITP diphosphohydrolase: Sthe_1297.
* Pantetheine <=> Pantetheine 4'-phosphate. ATP + Pantetheine <=> ADP + Pantetheine 4'-phosphate (R02971, EC 2.7.1.33). Catalysed by type III pantothenate kinase: Sthe_0460, Sthe_0696.
* UDP-N-acetylmuramoyl-L-alanine <=> UDP-N-acetylmuramate. ATP + UDP-N-acetylmuramate + L-Alanine <=> ADP + Orthophosphate + UDP-N-acetylmuramoyl-L-alanine (R03193, EC 6.3.2.8). Catalysed by UDP-N-acetylmuramate--alanine ligase: Sthe_1991.
* O-Acetyl-L-homoserine <=> L-Cystathionine. O-Acetyl-L-homoserine + L-Cysteine <=> L-Cystathionine + Acetate (R03217, EC 2.5.1.48). Catalysed by cystathionine gamma-synthase: Sthe_0034, Sthe_2023.
* 3-Hydroxyphenylacetate <=> 3,4-Dihydroxyphenylacetate. 3-Hydroxyphenylacetate + Oxygen + NADH + H+ <=> 3,4-Dihydroxyphenylacetate + NAD+ + H2O (R03299, EC 1.14.14.9). Catalysed by 4-hydroxyphenylacetate 3-monooxygenase: Sthe_2805.
* 2-Carboxy-2,5-dihydro-5-oxofuran-2-acetate <=> 3-Carboxy-cis,cis-muconate (R03307, EC 5.5.1.2). Catalysed by 3-carboxy-cis,cis-muconate cycloisomerase: Sthe_0607.
* 3-Carboxy-cis,cis-muconate <=> 3,4-Dihydroxybenzoate. 3,4-Dihydroxybenzoate + Oxygen <=> 3-Carboxy-cis,cis-muconate (R01631, EC 1.13.11.3). Catalysed by protocatechuate 3,4-dioxygenase, alpha subunit: Sthe_0604; protocatechuate 3,4-dioxygenase, beta subunit: Sthe_0603.
* 2-Carboxy-2,5-dihydro-5-oxofuran-2-acetate <=> 2-Oxo-2,3-dihydrofuran-5-acetate. 2-Carboxy-2,5-dihydro-5-oxofuran-2-acetate <=> 2-Oxo-2,3-dihydrofuran-5-acetate + CO2 (R03470, EC 4.1.1.44). Catalysed by 4-carboxymuconolactone decarboxylase: Sthe_0602.
* Carbamate <=> Carbamoyl phosphate. ATP + Carbamate <=> ADP + Carbamoyl phosphate (R01395, EC 6.3.5.5). Catalysed by carbamoyl-phosphate synthase large subunit: Sthe_0936; carbamoyl-phosphate synthase small subunit: Sthe_0935.
* L-Selenocysteine <=> L-Alanine + Hydrogen selenide. L-Selenocysteine + Reduced acceptor <=> Hydrogen selenide + L-Alanine + Acceptor (R03599, EC 4.4.1.16). Catalysed by cysteine desulfurase / selenocysteine lyase: Sthe_1525, Sthe_3332.
* Hydrogen selenide <=> Selenophosphoric acid. ATP + Hydrogen selenide + H2O <=> AMP + Selenophosphoric acid + Orthophosphate (R03595, EC 2.7.9.3). Catalysed by selenide, water dikinase: Sthe_0838.
* Selenophosphoric acid <=> L-Selenocysteinyl-tRNA(Sec). L-Seryl-tRNA(Sec) + Selenophosphoric acid <=> L-Selenocysteinyl-tRNA(Sec) + Orthophosphate (R08219, EC 2.9.1.1). Catalysed by L-seryl-tRNA(Ser) seleniumtransferase: Sthe_0695.
* Aminoacetone <=> Methylglyoxal. Aminoacetone + H2O + Oxygen <=> Methylglyoxal + Ammonia + Hydrogen peroxide (R02529, EC 1.4.3.21). Catalysed by primary-amine oxidase: Sthe_2982.
* Glutaminyl-tRNA <=> L-Glutamyl-tRNA(Gln). Glutaminyl-tRNA + L-Glutamate + Orthophosphate + ADP <=> L-Glutamyl-tRNA(Gln) + L-Glutamine + ATP + H2O (R03905, EC 6.3.5.7). Catalysed by aspartyl-tRNA(Asn)/glutamyl-tRNA(Gln) amidotransferase subunit A: Sthe_0907, Sthe_1822, Sthe_1927, Sthe_2520; aspartyl-tRNA(Asn)/glutamyl-tRNA(Gln) amidotransferase subunit B: Sthe_1649; aspartyl-tRNA(Asn)/glutamyl-tRNA(Gln) amidotransferase subunit C: Sthe_1928.
* 2-Hydroxyglutarate <=> 2-Hydroxyglutaryl-CoA. Acetyl-CoA + 2-Hydroxyglutarate <=> Acetate + 2-Hydroxyglutaryl-CoA (R04000, EC 2.8.3.12). Catalysed by glutaconate CoA-transferase, subunit A: Sthe_0605; glutaconate CoA-transferase, subunit B: Sthe_0606.
* 3-Hydroxyisovaleryl-CoA <=> 3-Methylcrotonyl-CoA. 3-Hydroxyisovaleryl-CoA <=> 3-Methylcrotonyl-CoA + H2O (R04137, EC 4.2.1.17). Catalysed by enoyl-CoA hydratase: Sthe_2576.
* (2S,3S)-3-Hydroxy-2-methylbutanoyl-CoA <=> 2-Methylbut-2-enoyl-CoA. (2S,3S)-3-Hydroxy-2-methylbutanoyl-CoA <=> 2-Methylbut-2-enoyl-CoA + H2O (R04204, EC 4.2.1.17). Catalysed by enoyl-CoA hydratase: Sthe_2576.
* 2-Methylbut-2-enoyl-CoA <=> (S)-2-Methylbutanoyl-CoA. (S)-2-Methylbutanoyl-CoA + Acceptor <=> 2-Methylbut-2-enoyl-CoA + Reduced acceptor (R03172, EC 1.3.8.7). Catalysed by acyl-CoA dehydrogenase: Sthe_1794.
* 4-Carboxy-4-hydroxy-2-oxoadipate <=> (1E)-4-Oxobut-1-ene-1,2,4-tricarboxylate. 4-Carboxy-4-hydroxy-2-oxoadipate <=> (1E)-4-Oxobut-1-ene-1,2,4-tricarboxylate + H2O (R04478, EC 4.2.1.83). Catalysed by 4-oxalomesaconate hydratase: Sthe_2849.
* Phenylpropanoate <=> cis-3-(Carboxy-ethyl)-3,5-cyclo-hexadiene-1,2-diol. Phenylpropanoate + Oxygen + NADH + H+ <=> cis-3-(Carboxy-ethyl)-3,5-cyclo-hexadiene-1,2-diol + NAD+ (R06782, EC 1.14.12.19). Catalysed by 3-phenylpropionate/trans-cinnamate dioxygenase ferredoxin reductase component: Sthe_3232; 3-phenylpropionate/trans-cinnamate dioxygenase ferredoxin component: Sthe_3233.
* L-Selenocysteine <=> L-Selenocystathionine. O-Phosphorylhomoserine + L-Selenocysteine <=> L-Selenocystathionine + Orthophosphate (R04944, EC 2.5.1.48). Catalysed by cystathionine gamma-synthase: Sthe_0034, Sthe_2023.
* L-Selenomethionine <=> Selenomethionyl-tRNA(Met). ATP + L-Selenomethionine + tRNA(Met) <=> AMP + Diphosphate + Selenomethionyl-tRNA(Met) (R04773, EC 6.1.1.10). Catalysed by methionyl-tRNA synthetase: Sthe_2646, Sthe_2647.
* L-Selenocysteine <=> L-Selenocystathionine. O-Succinyl-L-homoserine + L-Selenocysteine <=> L-Selenocystathionine + Succinate (R04946, EC 2.5.1.48). Catalysed by cystathionine gamma-synthase: Sthe_0034, Sthe_2023.
* trans-3-Chloroallyl aldehyde <=> trans-3-Chloro-2-propene-1-ol. trans-3-Chloro-2-propene-1-ol + NAD+ <=> trans-3-Chloroallyl aldehyde + NADH + H+ (R05233, EC 1.1.1.1). Catalysed by S-(hydroxymethyl)glutathione dehydrogenase / alcohol dehydrogenase: Sthe_3385.
* cis-3-Chloroallyl aldehyde <=> cis-3-Chloro-2-propene-1-ol. cis-3-Chloro-2-propene-1-ol + NAD+ <=> cis-3-Chloroallyl aldehyde + NADH + H+ (R05234, EC 1.1.1.1). Catalysed by S-(hydroxymethyl)glutathione dehydrogenase / alcohol dehydrogenase: Sthe_3385.
* Chloroacetic acid <=> Glycolate. Chloroacetic acid + H2O <=> Glycolate + Hydrochloric acid (R05287, EC 3.8.1.2). Catalysed by 2-haloacid dehalogenase: Sthe_2524, Sthe_2718, Sthe_3243.
* cis-2-Chloro-4-carboxymethylenebut-2-en-1,4-olide <=> 2-Chloromaleylacetate. cis-2-Chloro-4-carboxymethylenebut-2-en-1,4-olide + H2O <=> 2-Chloromaleylacetate (R05511, EC 3.1.1.45). Catalysed by carboxymethylenebutenolidase: Sthe_0109, Sthe_0115.
* 4-Chlorocatechol <=> 5-Chloro-2-hydroxymuconic semialdehyde. 4-Chlorocatechol + Oxygen <=> 5-Chloro-2-hydroxymuconic semialdehyde (R05406, EC 1.13.11.2). Catalysed by catechol 2,3-dioxygenase: Sthe_1119; catechol 2,3-dioxygenase: Sthe_2979.
* L-Allothreonine <=> Glycine. L-Allothreonine <=> Glycine + Acetaldehyde (R06171, EC 4.1.2.48). Catalysed by threonine aldolase: Sthe_2344.
* (R,R)-Tartaric acid <=> 2-Hydroxy-3-oxosuccinate. (R,R)-Tartaric acid + NAD+ <=> 2-Hydroxy-3-oxosuccinate + NADH + H+ (R06180, EC 1.1.1.93). Catalysed by tartrate dehydrogenase/decarboxylase / D-malate dehydrogenase: Sthe_3519.
* (R)-Lipoate <=> Lipoyl-AMP. ATP + (R)-Lipoate <=> Diphosphate + Lipoyl-AMP (R07770, EC 6.3.1.20). Catalysed by lipoate---protein ligase: Sthe_3492.
* 4-Fluoromuconolactone <=> 2-Maleylacetate. 4-Fluoromuconolactone + H2O <=> 2-Maleylacetate + Hydrofluoric acid (R08121, EC 3.1.1.45). Catalysed by carboxymethylenebutenolidase: Sthe_0109, Sthe_0115.
* Linamarin <=> Acetone cyanohydrin. Linamarin + H2O <=> Acetone cyanohydrin + beta-D-Glucose (R10040, EC 3.2.1.21). Catalysed by beta-glucosidase: Sthe_0493.
* (S)-2-Aminobutanoate <=> 2-Oxobutanoate. (S)-2-Aminobutanoate + 2-Oxoglutarate <=> 2-Oxobutanoate + L-Glutamate (R10991, EC 2.6.1.42). Catalysed by branched-chain amino acid aminotransferase: Sthe_0308, Sthe_0386.
* (R)-Lipoate <=> Enzyme N6-(lipoyl)lysine. ATP + (R)-Lipoate + [Lipoyl-carrier protein]-L-lysine <=> Protein N6-(lipoyl)lysine + AMP + Diphosphate (R11143, EC 6.3.1.20). Catalysed by lipoate---protein ligase: Sthe_3492.
* Acyl-[acyl-carrier protein] <=> Acyl phosphate. Acyl-[acyl-carrier protein] + Orthophosphate <=> Acyl phosphate + Acyl-carrier protein (R12240, EC 2.3.1.274). Catalysed by phosphate acyltransferase: Sthe_1167.
* (R)-Lipoate <=> Lipoylprotein. ATP + (R)-Lipoate + Glycine cleavage system H <=> Lipoylprotein + AMP + Diphosphate (R12433, EC 6.3.1.20). Catalysed by lipoate---protein ligase: Sthe_3492.
* Dihydrolipoate <=> Dihydrolipoyl-AMP. ATP + Dihydrolipoate <=> Dihydrolipoyl-AMP + Diphosphate (R12434). Catalysed by lipoate---protein ligase: Sthe_3492.
* Daidzin <=> Daidzein. Daidzin + H2O <=> Daidzein + beta-D-Glucose (R13051, EC 3.2.1.21). Catalysed by beta-glucosidase: Sthe_0493.
* D-Cysteate <=> Pyruvate. D-Cysteate + H2O <=> Pyruvate + HSO3- + Ammonia (R13759). Catalysed by L-cysteate sulfo-lyase: Sthe_0126.
* Acyl-[acyl-carrier protein] + Malonyl-[acyl-carrier protein] <=> 3-Oxoacyl-[acyl-carrier protein] + CO2 + Acyl-carrier protein (R02768, EC 2.3.1.179). Catalysed by 3-oxoacyl-[acyl-carrier-protein] synthase II: Sthe_0644, Sthe_1004, Sthe_1211, Sthe_2652.

[Other genes on the map]
* Sthe_1427: ATP synthase F0, A subunit [K02108]
* Sthe_1425: ATP synthase F0, B subunit [K02109]
* Sthe_1426: ATP synthase F0, C subunit [K02110]
* Sthe_1423: ATP synthase F1, alpha subunit [K02111; EC 7.1.2.2, 7.2.2.1]
* Sthe_1421: ATP synthase F1, beta subunit [K02112; EC 7.1.2.2, 7.2.2.1]
* Sthe_1424: ATP synthase F1, delta subunit [K02113]
* Sthe_1420: ATP synthase F1, epsilon subunit [K02114]
* Sthe_1422: ATP synthase F1, gamma subunit [K02115]
* Sthe_0631: cytochrome c oxidase, subunit I [K02274; EC 7.1.1.9]
* Sthe_1583: cytochrome c oxidase, subunit I [K02274; EC 7.1.1.9]
* Sthe_1836: Cytochrome-c oxidase [K02274; EC 7.1.1.9]
* Sthe_2053: cytochrome c oxidase subunit I [K02274; EC 7.1.1.9]
* Sthe_3192: cytochrome c oxidase subunit I [K02274; EC 7.1.1.9]
* Sthe_1582: cytochrome c oxidase, subunit II [K02275; EC 7.1.1.9]
* Sthe_1835: cytochrome c oxidase subunit II [K02275; EC 7.1.1.9]
* Sthe_2052: cytochrome c oxidase subunit II [K02275; EC 7.1.1.9]
* Sthe_3191: cytochrome c oxidase subunit II [K02275; EC 7.1.1.9]
* Sthe_1585: hypothetical protein [K02277; EC 7.1.1.9]
* Sthe_1712: lipopolysaccharide heptosyltransferase II [K02843; EC 2.4.99.24]
* Sthe_1654: FAD-dependent pyridine nucleotide-disulphide oxidoreductase [K03885; EC 1.6.5.9]
* Sthe_2934: FAD-dependent pyridine nucleotide-disulphide oxidoreductase [K03885; EC 1.6.5.9]
* Sthe_3163: FAD-dependent pyridine nucleotide-disulphide oxidoreductase [K03885; EC 1.6.5.9]
* Sthe_1163: Peptidoglycan glycosyltransferase [K05364]
* Sthe_2013: penicillin-binding protein 2 [K05515; EC 3.4.16.4]
* Sthe_2212: penicillin-binding protein 2 [K05515; EC 3.4.16.4]
* Sthe_0435: Serine-type D-Ala-D-Ala carboxypeptidase [K07258; EC 3.4.16.4]
* Sthe_0439: Serine-type D-Ala-D-Ala carboxypeptidase [K07258; EC 3.4.16.4]
* Sthe_2514: peptidase S11 D-alanyl-D-alanine carboxypeptidase 1 [K07258; EC 3.4.16.4]
* Sthe_3350: peptidase S11 D-alanyl-D-alanine carboxypeptidase 1 [K07258; EC 3.4.16.4]
* Sthe_2271: membrane protein-like protein [K14340; EC 2.4.1.-]
* Sthe_0208: glycine cleavage T protein (aminomethyl transferase) [K15066; EC 2.1.1.341]
* Sthe_0782: glycine cleavage T protein (aminomethyl transferase) [K15066; EC 2.1.1.341]
* Sthe_1118: glycine cleavage T protein (aminomethyl transferase) [K15066; EC 2.1.1.341]
* Sthe_2713: glycine cleavage T protein (aminomethyl transferase) [K15066; EC 2.1.1.341]
* Sthe_2797: glycine cleavage T protein (aminomethyl transferase) [K15066; EC 2.1.1.341]
* Sthe_0097: DoxX family protein [K16937; EC 1.8.5.2]
* Sthe_0154: DoxX family protein [K16937; EC 1.8.5.2]
* Sthe_2605: DoxX family protein [K16937; EC 1.8.5.2]

[Modules complete in this genome]
* Valine/isoleucine biosynthesis, pyruvate => valine / 2-oxobutanoate => isoleucine (M00019)
* Tryptophan biosynthesis, chorismate => tryptophan (M00023)
* Riboflavin biosynthesis, plants and bacteria, GTP => riboflavin/FMN/FAD (M00125)
* C10-C20 isoprenoid biosynthesis, bacteria (M00364)
* C10-C20 isoprenoid biosynthesis, archaea (M00365)
* Histidine biosynthesis, PRPP => histidine (M00026)
* Lysine biosynthesis, mediated by LysW, 2-aminoadipate => lysine (M00031)
* Adenine ribonucleotide biosynthesis, IMP => ADP,ATP (M00049)
* Guanine ribonucleotide biosynthesis, IMP => GDP,GTP (M00050)
* Pyrimidine ribonucleotide biosynthesis, UMP => UDP/UTP,CDP/CTP (M00052)
* beta-Oxidation, acyl-CoA synthesis (M00086)
* C1-unit interconversion, prokaryotes (M00140)
* Succinate dehydrogenase, prokaryotes (M00149)
* Citrate cycle, first carbon oxidation, oxaloacetate => 2-oxoglutarate (M00010)
* Citrate cycle, second carbon oxidation, 2-oxoglutarate => oxaloacetate (M00011)
* Glycolysis, core module involving three-carbon compounds (M00002)
* Gluconeogenesis, oxaloacetate => fructose-6P (M00003)
* Pentose phosphate pathway (Pentose phosphate cycle) (M00004)
* PRPP biosynthesis, ribose-5P => PRPP (M00005)
* Pentose phosphate pathway, oxidative phase, glucose-6P => ribulose-5P (M00006)
* Glycolysis (Embden-Meyerhof pathway), glucose => pyruvate (M00001)
* NAD biosynthesis, aspartate => quinolinate => NAD (M00115)
* Pentose phosphate pathway, non-oxidative phase, fructose-6P => ribose-5P (M00007)
* Citrate cycle (TCA cycle, Krebs cycle) (M00009)
* Threonine biosynthesis, aspartate => homoserine => threonine (M00018)
* Coenzyme A biosynthesis, pantothenate => CoA (M00120)
* C5 isoprenoid biosynthesis, non-mevalonate pathway (M00096)
* Glycine cleavage system (M00621)
* Isoleucine biosynthesis, threonine => 2-oxobutanoate => isoleucine (M00570)
* F-type ATPase, prokaryotes and chloroplasts (M00157)
* Leucine biosynthesis, 2-oxoisovalerate => 2-oxoisocaproate (M00432)
* Fatty acid biosynthesis, initiation (M00082)
* Fatty acid biosynthesis, elongation (M00083)
* Pyruvate oxidation, pyruvate => acetyl-CoA (M00307)
* beta-Oxidation (M00087)
* Arginine biosynthesis, ornithine => arginine (M00844)
* dTDP-L-Rha biosynthesis, Glc-1P => dTDP-L-Rha (M00793)
* Molybdenum cofactor biosynthesis, GTP => molybdenum cofactor (M00880)
* Proline degradation, proline => glutamate (M00970)
* GDP-Man biosynthesis, Fru-6P => GDP-Man (M01000)
* GDP-D-Rha biosynthesis, GDP-Man => GDP-D-Rha (M01018)

[Related pathways]
* Glycolysis / Gluconeogenesis; Citrate cycle (TCA cycle); Pentose phosphate pathway; Pentose and glucuronate interconversions; Fructose and mannose metabolism; Galactose metabolism; Ascorbate and aldarate metabolism; Fatty acid biosynthesis; Fatty acid degradation; Mycolic acid biosynthesis; Ubiquinone and other terpenoid-quinone biosynthesis; Oxidative phosphorylation; Arginine biosynthesis; Purine metabolism; Pyrimidine metabolism; Alanine, aspartate and glutamate metabolism; Glycine, serine and threonine metabolism; Monobactam biosynthesis; Cysteine and methionine metabolism; Valine, leucine and isoleucine degradation; Valine, leucine and isoleucine biosynthesis; Lysine biosynthesis; Lysine degradation; Arginine and proline metabolism; Histidine metabolism; Tyrosine metabolism; Phenylalanine metabolism; Chlorocyclohexane and chlorobenzene degradation; Benzoate degradation; Fluorobenzoate degradation; Tryptophan metabolism; Phenylalanine, tyrosine and tryptophan biosynthesis; Novobiocin biosynthesis; Phenazine biosynthesis; beta-Alanine metabolism; Taurine and hypotaurine metabolism; Selenocompound metabolism; Cyanoamino acid metabolism; D-Amino acid metabolism; Glutathione metabolism; Starch and sucrose metabolism; Amino sugar and nucleotide sugar metabolism; Streptomycin biosynthesis; Polyketide sugar unit biosynthesis; Acarbose and validamycin biosynthesis; Lipopolysaccharide biosynthesis; O-Antigen nucleotide sugar biosynthesis; O-Antigen repeat unit biosynthesis; Exopolysaccharide biosynthesis; Peptidoglycan biosynthesis; Teichoic acid biosynthesis; Glycerolipid metabolism; Inositol phosphate metabolism; Glycerophospholipid metabolism; alpha-Linolenic acid metabolism; Pyruvate metabolism; Xylene degradation; Toluene degradation; Chloroalkane and chloroalkene degradation; Naphthalene degradation; Aminobenzoate degradation; Glyoxylate and dicarboxylate metabolism; Propanoate metabolism; Styrene degradation; Butanoate metabolism; C5-Branched dibasic acid metabolism; One carbon pool by folate; Methane metabolism; Carbon fixation by Calvin cycle; Other carbon fixation pathways; Thiamine metabolism; Riboflavin metabolism; Vitamin B6 metabolism; Nicotinate and nicotinamide metabolism; Pantothenate and CoA biosynthesis; Biotin metabolism; Lipoic acid metabolism; Folate biosynthesis; Porphyrin metabolism; Terpenoid backbone biosynthesis; Pinene, camphor and geraniol degradation; Sesquiterpenoid and triterpenoid biosynthesis; Nitrogen metabolism; Sulfur metabolism; Degradation of flavonoids; Biosynthesis of various plant secondary metabolites
